Vitamin B6 metabolism in Porphyromonas gingivalis ATCC 33277
Subsystem of 431947.7 (emmamglass/PATHGENN), a genome-scale metabolic model of Porphyromonas gingivalis ATCC 33277. It holds 9 reactions and 7 genes.
The model file names no subsystems; reactions are grouped by the subsystem or pathway that their identifiers have in BiGG, VMH, KEGG or MetaCyc, so a group may be only a fragment of its pathway.
Identifiers like pgi:PG_1278 are KEGG genes, often of other species, which seem to stand in for this genome's matching genes.

- 4-(Phosphonooxy)-threonine + 2-Oxoglutarate ⇌ 2-Oxo-3-hydroxy-4-phosphobutanoate + L-Glutamate in the cytosol. O-Phospho-4-hydroxy-L-threonine:2-oxoglutarate aminotransferase (EC 2.6.1.52), encoded by pgi:PG_1278.
- 4-Phosphoerythronate + NAD ⇌ 2-Oxo-3-hydroxy-4-phosphobutanoate + NADH + H+ in the cytosol. 4-phospho-D-erythronate:NAD+ 2-oxidoreductase (EC 1.1.1.290), encoded by pgn:PGN_1359.
- NAD + 4-(Phosphonooxy)-threonine ⇌ 2-Amino-3-oxo-4-phosphonooxybutyrate + NADH + H+ in the cytosol. NAD-dependent threonine 4-phosphate dehydrogenase (EC 1.1.1.262), encoded by pgn:PGN_2055 or rhj:HZY79_12550.
- H+ + 2-Amino-3-oxo-4-phosphonooxybutyrate → CO2 + 3-Amino-2-oxopropyl phosphate in the cytosol. rxn05116, encoded by pgn:PGN_2055 or rhj:HZY79_12550.
- 3-Amino-2-oxopropyl phosphate + 1-deoxy-D-xylulose5-phosphate → Pyridoxine phosphate + 2 H2O + Phosphate + H+ in the cytosol. pyridoxine 5'-phosphate synthase (EC 2.6.99.2), encoded by pgn:PGN_0671 or dak:DaAHT2_0453.
- O2 + Pyridoxine phosphate → Pyridoxal phosphate + H2O2 in the cytosol. 1.4.3.5 (Plastidal), encoded by pgn:PGN_0403.
- Pyridoxamine phosphate + H2O + O2 → NH3 + Pyridoxal phosphate + H2O2 in the cytosol. 1.4.3.5 (Plastidal), encoded by pgn:PGN_0403.
- Pyridoxol + O2 → Pyridoxal + H2O2 in the cytosol. Pyridoxine:oxygen oxidoreductase (deaminating) (EC 1.1.3.12, 1.4.3.5), encoded by pgn:PGN_0403.
- PM + H2O + O2 → NH3 + H2O2 + Pyridoxal in the cytosol. Pyridoxamine:oxygen oxidoreductase (deaminating) (EC 1.4.3.5), encoded by pgn:PGN_0403.